A KEGG organism pathway
Organism: Streptomyces sp. CNQ-509 (Prokaryotes > Bacteria > Actinomycetota > Streptomyces)
Derived from the reference map by orthology, which does not show that the pathway is active here.

## Genes
AA958_04495: alpha-sialidase [K01186; EC 3.2.1.18]
AA958_09215: neuraminidase [K01186; EC 3.2.1.18]
AA958_27020: hypothetical protein [K01186; EC 3.2.1.18]
AA958_31320: beta-galactosidase [K01190; EC 3.2.1.23]
AA958_00365: hypothetical protein [K12373; EC 3.2.1.52]
AA958_04735: hypothetical protein [K12373; EC 3.2.1.52]
AA958_10435: beta-N-acetylhexosaminidase [K12373; EC 3.2.1.52]
AA958_10935: beta-N-acetylhexosaminidase [K12373; EC 3.2.1.52]
AA958_11090: beta-N-acetylhexosaminidase [K12373; EC 3.2.1.52]
AA958_22005: beta-N-acetylglucosaminidase [K12373; EC 3.2.1.52]
AA958_28200: alpha-mannosidase [K01191; EC 3.2.1.24]
AA958_02740: alpha-L-fucosidase [K01206; EC 3.2.1.51]
AA958_09805: alpha-L-fucosidase [K01206; EC 3.2.1.51]
AA958_30515: alpha-L-fucosidase [K01206; EC 3.2.1.51]
AA958_01700: alpha-L-fucosidase [K15923; EC 3.2.1.51]
AA958_29860: cellulose-binding protein [K15923; EC 3.2.1.51]

The pathway described above: Other glycan degradation - Streptomyces sp. CNQ-509
KEGG pathway strc00511
Class: Metabolism > Glycan biosynthesis and metabolism
